Drug metabolism in an organism or community that the file does not name
Subsystem of Skeletal Muscle ['T1(81358)'] (ACabbia/tissueModels-distance), a genome-scale metabolic model of an organism or community that the file does not name. It holds 28 reactions and 14 genes.
The model file names no subsystems; reactions are grouped by the subsystem or pathway that their identifiers have in BiGG, VMH, KEGG or MetaCyc, so a group may be only a fragment of its pathway.

1. beta oxidation of 3''-S-hydroxy-pravastatin-CoA to tatranor-CoA derivative in hepatocytes, mitochondria
   3'-S-hydroxy-pravastatin-CoA + 2 coenzyme A(4-) + 2 FAD + 2 water + 2 NAD(1-) => 3'-S-hydroxy-pravastatin-tetranor-CoA + 2 acetyl-CoA(4-) + 2 FADH2(2-) + 2 proton + 2 NADH(2-) + dioxygen  (mitochondrion)
   Genes: HGNC:4801 and HGNC:4803 and HGNC:92

2. 3HPVSTETCOAitm
   3'-S-hydroxy-pravastatin-tetranor-CoA [mitochondrion] <=> 3'-S-hydroxy-pravastatin-tetranor-CoA [cytoplasm]

3. 3HPVSTEThc
   3'-S-hydroxy-pravastatin-tetranor-CoA + water => 3'-S-hydroxy-pravastatin-tetranor + coenzyme A(4-) + proton  (cytoplasm)

4. exit of 3''-S-hydroxy-pravastatin-tetranor into hepatic vein
   3'-S-hydroxy-pravastatin-tetranor [cytoplasm] <=> 3'-S-hydroxy-pravastatin-tetranor [extracellular space]

5. 3HPVSCOAhc
   3'-S-hydroxy-pravastatin + ATP(4-) + coenzyme A(4-) => 3'-S-hydroxy-pravastatin-CoA + AMP(2-) + diphosphate(3-)  (cytoplasm)

6. 3HPVSCOAitm
   3'-S-hydroxy-pravastatin-CoA [mitochondrion] <=> 3'-S-hydroxy-pravastatin-CoA [cytoplasm]

7. uptake of atorvastatin by enterocytes by MCT1
   atorvastatin-acid [extracellular space] + proton [extracellular space] <=> atorvastatin-acid [cytoplasm] + proton [cytoplasm]
   Genes: HGNC:10922

8. exit of deoxy-fluvastatin-dinor into hepatic vein for excretion in urine
   deoxy-fluvastatin-dinor [cytoplasm] <=> deoxy-fluvastatin-dinor [extracellular space]

9. efflux of N-desisopropyl-fluvastatin into bile for excretion into faeces
   ATP(4-) [cytoplasm] + N-desisopropyl-fluvastatin [cytoplasm] + water [cytoplasm] => ADP(3-) [cytoplasm] + N-desisopropyl-fluvastatin [extracellular space] + proton [cytoplasm] + hydrogenphosphate [cytoplasm]

10. hydrolysis of lactone to fluvastatin in hepatocytes
   water + trans-lactone-fluvastatin => fluvastatin  (endoplasmic reticulum)

11. oxidation of fluvastatin to N-desisopropyl-fluvastatin in hepatocytes
   3 S-adenosyl-L-homocysteine + fluvastatin + 4 proton + NADPH(4-) + dioxygen => 3 S-adenosyl-L-methionine + N-desisopropyl-fluvastatin + hydrogen peroxide + NADP(3-)  (endoplasmic reticulum)
   Genes: HGNC:2623

12. DESFVSitr
   N-desisopropyl-fluvastatin [cytoplasm] <=> N-desisopropyl-fluvastatin [endoplasmic reticulum]

13. FVSitr
   fluvastatin [cytoplasm] <=> fluvastatin [endoplasmic reticulum]

14. DEOXFVSitx
   deoxy-fluvastatin-dinor [cytoplasm] <=> deoxy-fluvastatin-dinor [peroxisome]

15. TLACFVSitr
   trans-lactone-fluvastatin [endoplasmic reticulum] <=> trans-lactone-fluvastatin [cytoplasm]

16. exit of trans-lactone-fluvastatin into hepatic vein for excretion in urine
   trans-lactone-fluvastatin [cytoplasm] <=> trans-lactone-fluvastatin [extracellular space]

17. 3''-hydroxy pravastatin exit into portal blood
   3'-S-hydroxy-pravastatin [cytoplasm] <=> 3'-S-hydroxy-pravastatin [extracellular space]

18. uptake of 3''-hydroxy pravastatin by hepatocytes
   3'-S-hydroxy-pravastatin [extracellular space] + hydrogencarbonate [cytoplasm] <=> 3'-S-hydroxy-pravastatin [cytoplasm] + hydrogencarbonate [extracellular space]
   Genes: HGNC:10959 or HGNC:10962

19. uptake of fluvastatin by enterocytes
   fluvastatin [extracellular space] + hydrogencarbonate [cytoplasm] <=> fluvastatin [cytoplasm] + hydrogencarbonate [extracellular space]
   Genes: HGNC:10962

20. efflux of fluvastatin from enterocytes into portal blood
   fluvastatin [cytoplasm] <=> fluvastatin [extracellular space]

21. FVSitx
   fluvastatin [cytoplasm] <=> fluvastatin [peroxisome]

22. formation of deoxy-fluvastatin-dinor
   coenzyme A(4-) + fluvastatin + 3 water + 3 NAD(1-) => acetyl-CoA(4-) + deoxy-fluvastatin-dinor + hydrogen peroxide + 3 proton + 3 NADH(2-) + dioxygen  (peroxisome)
   Genes: HGNC:119 and HGNC:3247 and HGNC:5213 and HGNC:82

23. beta-glucuronidase of cerivastatin-M1-glucuronide to M1 form
   cerivastatin-M1-glucuronide + water => cerivastatin-M1 + D-glucuronate  (endoplasmic reticulum)
   Genes: HGNC:4696

24. glucuronidation of cerivastatin-M1
   cerivastatin-M1 + UDP-alpha-D-glucuronate(3-) => cerivastatin-M1-glucuronide + proton + UDP(3-)  (endoplasmic reticulum)
   Genes: HGNC:12530 or HGNC:12535

25. beta-glucuronidase of cerivastatin-M23-glucuronide to M23 form
   cerivastatin-M23-glucuronide + water => cerivastatin-M23 + D-glucuronate  (endoplasmic reticulum)
   Genes: HGNC:4696

26. glucuronidation of cerivastatin-M23
   cerivastatin-M23 + UDP-alpha-D-glucuronate(3-) => cerivastatin-M23-glucuronide + proton + UDP(3-)  (endoplasmic reticulum)
   Genes: HGNC:12530 or HGNC:12535

27. beta-glucuronidation of simvastatin-acyl-glucuronide to simvastatin dihydroxy acid form
   water + simvastatin-acyl-glucuronide => D-glucuronate + proton + simvastatin dihydroxy acid form  (endoplasmic reticulum)
   Genes: HGNC:4696

28. glucuronidation of the open acid form of simvastatin
   simvastatin dihydroxy acid form + UDP-alpha-D-glucuronate(3-) => simvastatin-acyl-glucuronide + UDP(3-)  (endoplasmic reticulum)
   Genes: HGNC:12530 or HGNC:12535